Pathway: Metabolic pathways - Alterisphingorhabdus coralli (part 2 of 4)
KEGG pathway acoa01100
Organism: Alterisphingorhabdus coralli (Prokaryotes > Bacteria > Alphaproteobacteria > Alterisphingorhabdus)
Derived from the reference map by orthology, which does not show that the pathway is active here.
Only part of this genome's gene assignments is listed here.

Glyoxylate cycle (module M00012, complete in this genome):
Step 4: Isocitrate <=> Glyoxylate. Isocitrate <=> Succinate + Glyoxylate (R00479, EC 4.1.3.1). Catalysed by isocitrate/methylisocitrate lyase: aceA (RB602_07305).
Step 5: Acetyl-CoA + Glyoxylate <=> (S)-Malate. Reaction R00472 or R00473 then R10612.
Step 6: (S)-Malate <=> Oxaloacetate. Reaction R00342 (mdh), as in step 7 of module M00011.

Leucine biosynthesis, 2-oxoisovalerate => 2-oxoisocaproate (module M00432, complete in this genome):
Step 1: 3-Methyl-2-oxobutanoic acid + Acetyl-CoA <=> alpha-Isopropylmalate. alpha-Isopropylmalate + CoA <=> Acetyl-CoA + 3-Methyl-2-oxobutanoic acid + H2O (R01213, EC 2.3.3.13). Catalysed by 2-isopropylmalate synthase: leuA (RB602_10660).
Step 2: alpha-Isopropylmalate => (2R,3S)-3-Isopropylmalate. alpha-Isopropylmalate <=> 2-Isopropylmaleate + H2O (R03968, EC 4.2.1.33). Catalysed by 3-isopropylmalate/(R)-2-methylmalate dehydratase small subunit: leuD (RB602_01195), leuD (RB602_12395). Then: (2R,3S)-3-Isopropylmalate <=> 2-Isopropylmaleate + H2O (R04001, EC 4.2.1.33). Catalysed by 3-isopropylmalate/(R)-2-methylmalate dehydratase small subunit: leuD.
Step 3: (2R,3S)-3-Isopropylmalate <=> 4-Methyl-2-oxopentanoate. (2R,3S)-3-Isopropylmalate + NAD+ <=> (2S)-2-Isopropyl-3-oxosuccinate + NADH + H+ (R04426, EC 1.1.1.85). Catalysed by 3-isopropylmalate dehydrogenase: leuB (RB602_08235). Then: 4-Methyl-2-oxopentanoate + CO2 <=> (2S)-2-Isopropyl-3-oxosuccinate (R01652). Non-enzymatic.

dTDP-L-Rha biosynthesis, Glc-1P => dTDP-L-Rha (module M00793, complete in this genome):
Step 1: D-Glucose 1-phosphate <=> dTDP-glucose. dTTP + D-Glucose 1-phosphate <=> Diphosphate + dTDP-glucose (R02328, EC 2.7.7.24). Catalysed by glucose-1-phosphate thymidylyltransferase: rfbA (RB602_13255).
Step 2: dTDP-glucose <=> dTDP-4-oxo-6-deoxy-D-glucose. dTDP-glucose <=> dTDP-4-oxo-6-deoxy-D-glucose + H2O (R06513, EC 4.2.1.46). Catalysed by dTDP-glucose 4,6-dehydratase: rfbB (RB602_13270).
Step 3: dTDP-4-oxo-6-deoxy-D-glucose <=> dTDP-4-dehydro-beta-L-rhamnose (R06514, EC 5.1.3.13). Catalysed by dTDP-4-dehydrorhamnose 3,5-epimerase: rfbC (RB602_13260).
Step 4: dTDP-4-dehydro-beta-L-rhamnose <=> dTDP-L-rhamnose. dTDP-L-rhamnose + NADP+ <=> dTDP-4-dehydro-beta-L-rhamnose + NADPH + H+ (R02777, EC 1.1.1.133). Catalysed by dTDP-4-dehydrorhamnose reductase: rfbD (RB602_13265).

Lipoic acid biosynthesis, plants and bacteria, octanoyl-ACP => dihydrolipoyl-E2/H (module M00881, complete in this genome):
Step 1: Octanoyl-[acp] <=> [Lipoyl-carrier protein E2]-N6-octanoyl-L-lysine. Octanoyl-[acp] + Lipoyl-carrier protein E2 <=> [Lipoyl-carrier protein E2]-N6-octanoyl-L-lysine + Acyl-carrier protein (R12427, EC 2.3.1.181). Catalysed by lipoyl(octanoyl) transferase: lipB (RB602_15080).
Step 2: [Lipoyl-carrier protein E2]-N6-octanoyl-L-lysine <=> Enzyme N6-(dihydrolipoyl)lysine. [Lipoyl-carrier protein E2]-N6-octanoyl-L-lysine + [Fe-S] cluster scaffold protein carrying a [4Fe-4S]2+ cluster + 2 S-Adenosyl-L-methionine + 2 Reduced [2Fe-2S] ferredoxin + 8 H+ <=> Enzyme N6-(dihydrolipoyl)lysine + [Fe-S] cluster scaffold protein + 2 Hydrogen sulfide + 4 Fe2+ + 2 L-Methionine + 2 5'-Deoxyadenosine + 2 Oxidized [2Fe-2S] ferredoxin (R12423, EC 2.8.1.8). Catalysed by lipoyl synthase: lipA (RB602_09320).
Step 3: From the substrate of step 1: Octanoyl-[acp] <=> [Glycine cleavage system H]-N6-octanoyl-L-lysine. Octanoyl-[acp] + Glycine cleavage system H <=> [Glycine cleavage system H]-N6-octanoyl-L-lysine + Acyl-carrier protein (R12428, EC 2.3.1.181). Catalysed by lipoyl(octanoyl) transferase: lipB.
Step 4: [Glycine cleavage system H]-N6-octanoyl-L-lysine <=> Dihydrolipoylprotein. [Glycine cleavage system H]-N6-octanoyl-L-lysine + [Fe-S] cluster scaffold protein carrying a [4Fe-4S]2+ cluster + 2 S-Adenosyl-L-methionine + 2 Reduced [2Fe-2S] ferredoxin + 8 H+ <=> Dihydrolipoylprotein + [Fe-S] cluster scaffold protein + 2 Hydrogen sulfide + 4 Fe2+ + 2 L-Methionine + 2 5'-Deoxyadenosine + 2 Oxidized [2Fe-2S] ferredoxin (R12424, EC 2.8.1.8). Catalysed by lipoyl synthase: lipA.

Spirilloxanthin biosynthesis, bacteria, lycopene => spirilloxanthin (module M01039, complete in this genome):
Step 1: Lycopene <=> 1-Hydroxy-1,2-dihydrolycopene. Lycopene + H2O <=> 1-Hydroxy-1,2-dihydrolycopene (R07519, EC 4.2.1.131). Catalysed by carotenoid 1,2-hydratase: RB602_11730.
Step 2: 1-Hydroxy-1,2-dihydrolycopene <=> 3,4-Dehydrorhodopin. 1-Hydroxy-1,2-dihydrolycopene + Acceptor <=> 3,4-Dehydrorhodopin + Reduced acceptor (R07520, EC 1.3.99.27). Catalysed by 1-hydroxycarotenoid 3,4-desaturase: crtI (RB602_11735).
Step 3: 3,4-Dehydrorhodopin <=> Anhydrorhodovibrin. Reaction R07521.
Step 4: Anhydrorhodovibrin <=> Rhodovibrin. Anhydrorhodovibrin + H2O <=> Rhodovibrin (R07522, EC 4.2.1.131). Catalysed by carotenoid 1,2-hydratase: RB602_11730.
Step 5: Rhodovibrin <=> Hydroxyspirilloxanthin (R07523, EC 1.3.99.27). Catalysed by 1-hydroxycarotenoid 3,4-desaturase: crtI.
Step 6: Hydroxyspirilloxanthin <=> Spirilloxanthin. Reaction R07524.

Ornithine biosynthesis, glutamate => ornithine (module M00028, complete in this genome):
Step 1: L-Glutamate <=> N-Acetyl-L-glutamate. Reaction R00259.
Step 2: N-Acetyl-L-glutamate <=> N-Acetyl-L-glutamate 5-phosphate. ATP + N-Acetyl-L-glutamate <=> ADP + N-Acetyl-L-glutamate 5-phosphate (R02649, EC 2.7.2.8). Catalysed by acetylglutamate kinase: argB (RB602_02760).
Step 3: N-Acetyl-L-glutamate 5-phosphate <=> N-Acetyl-L-glutamate 5-semialdehyde. N-Acetyl-L-glutamate 5-semialdehyde + Orthophosphate + NADP+ <=> N-Acetyl-L-glutamate 5-phosphate + NADPH + H+ (R03443, EC 1.2.1.38). Catalysed by N-acetyl-gamma-glutamyl-phosphate reductase: argC (RB602_11615).
Step 4: N-Acetyl-L-glutamate 5-semialdehyde <=> N-Acetylornithine. Reaction R02283.
Step 5: N-Acetylornithine <=> L-Ornithine. N-Acetylornithine + H2O <=> Acetate + L-Ornithine (R00669, EC 3.5.1.16). Catalysed by acetylornithine deacetylase: argE (RB602_13615).

Entner-Doudoroff pathway, glucose-6P => glyceraldehyde-3P + pyruvate (module M00008, complete in this genome):
Step 1: beta-D-Glucose 6-phosphate <=> D-Glucono-1,5-lactone 6-phosphate. beta-D-Glucose 6-phosphate + NADP+ <=> D-Glucono-1,5-lactone 6-phosphate + NADPH + H+ (R02736, EC 1.1.1.363, 1.1.1.49). Catalysed by glucose-6-phosphate 1-dehydrogenase: zwf (RB602_02030).
Step 2: D-Glucono-1,5-lactone 6-phosphate <=> 6-Phospho-D-gluconate. Reaction R02035.
Step 3: 6-Phospho-D-gluconate <=> 2-Dehydro-3-deoxy-6-phospho-D-gluconate. 6-Phospho-D-gluconate <=> 2-Dehydro-3-deoxy-6-phospho-D-gluconate + H2O (R02036, EC 4.2.1.12). Catalysed by phosphogluconate dehydratase: edd (RB602_02020).
Step 4: 2-Dehydro-3-deoxy-6-phospho-D-gluconate <=> D-Glyceraldehyde 3-phosphate + Pyruvate (R05605, EC 4.1.2.14). Catalysed by 2-dehydro-3-deoxyphosphogluconate aldolase / (4S)-4-hydroxy-2-oxoglutarate aldolase: eda (RB602_02010).

Adenine ribonucleotide biosynthesis, IMP => ADP,ATP (module M00049, complete in this genome):
Step 1: IMP <=> N6-(1,2-Dicarboxyethyl)-AMP. Reaction R01135.
Step 2: N6-(1,2-Dicarboxyethyl)-AMP <=> AMP. N6-(1,2-Dicarboxyethyl)-AMP <=> Fumarate + AMP (R01083, EC 4.3.2.2). Catalysed by adenylosuccinate lyase: purB.
Step 3: AMP => ADP. Reaction R00127 or R00333.
Step 4: ADP <=> ATP. ATP + NDP <=> ADP + Nucleoside triphosphate (R00331, EC 2.7.4.6). Catalysed by nucleoside-diphosphate kinase: ndk.

Proline biosynthesis, glutamate => proline (module M00015, complete in this genome):
Step 1: L-Glutamate <=> L-Glutamyl 5-phosphate. ATP + L-Glutamate <=> ADP + L-Glutamyl 5-phosphate (R00239, EC 2.7.2.11). Catalysed by glutamate 5-kinase: proB (RB602_03100).
Step 2: L-Glutamyl 5-phosphate <=> L-Glutamate 5-semialdehyde. Reaction R03313.
Step 3: L-Glutamate 5-semialdehyde <=> (S)-1-Pyrroline-5-carboxylate. L-Glutamate 5-semialdehyde <=> (S)-1-Pyrroline-5-carboxylate + H2O (R03314). Non-enzymatic.
Step 4: (S)-1-Pyrroline-5-carboxylate <=> L-Proline. L-Proline + NADP+ <=> (S)-1-Pyrroline-5-carboxylate + NADPH + H+ (R01251, EC 1.5.1.2). Catalysed by pyrroline-5-carboxylate reductase: proC (RB602_05200).

UDP-Gal biosynthesis, Gal => UDP-Gal (module M00554, complete in this genome):
Step 1: alpha-D-Galactose <=> alpha-D-Galactose 1-phosphate. ATP + alpha-D-Galactose <=> ADP + alpha-D-Galactose 1-phosphate (R01092, EC 2.7.1.6). Catalysed by galactokinase: galK (RB602_08405).
Step 2: alpha-D-Galactose 1-phosphate <=> UDP-alpha-D-galactose. UDP-glucose + alpha-D-Galactose 1-phosphate <=> D-Glucose 1-phosphate + UDP-alpha-D-galactose (R00955, EC 2.7.7.12). Catalysed by UDPglucose--hexose-1-phosphate uridylyltransferase: galT (RB602_08410).

Zeaxanthin biosynthesis, lycopene => beta-carotene => zeaxanthin (module M01045, complete in this genome):
Step 1: Lycopene <=> gamma-Carotene (R05341, EC 5.5.1.19). Catalysed by lycopene beta-cyclase: crtY (RB602_13765).
Step 2: gamma-Carotene <=> beta-Carotene (R03824, EC 5.5.1.19). Catalysed by lycopene beta-cyclase: crtY.
Step 3: beta-Carotene => beta-Cryptoxanthin. Reaction R07558.
Step 4: beta-Cryptoxanthin => Zeaxanthin. Reaction R07559.

Reductive pentose phosphate cycle (Calvin cycle) (module M00165, partly present):
Step 1: CO2 + D-Ribulose 1,5-bisphosphate <=> 3-Phospho-D-glycerate. Reaction R00024.
Step 2: 3-Phospho-D-glycerate <=> 3-Phospho-D-glyceroyl phosphate. Reaction R01512.
Step 3: 3-Phospho-D-glyceroyl phosphate <=> D-Glyceraldehyde 3-phosphate. Reaction R01061 (gap), as in step 5 of module M00003.
Step 4: D-Glyceraldehyde 3-phosphate <=> Glycerone phosphate. Reaction R01015 (tpiA), as in step 6 of module M00003.
Step 5: D-Glyceraldehyde 3-phosphate + Glycerone phosphate <=> D-Fructose 1,6-bisphosphate. Reaction R01068 (RB602_08535), as in step 7 of module M00003.
Step 6: D-Fructose 1,6-bisphosphate <=> D-Fructose 6-phosphate. Reaction R00762 (glpX), as in step 8 of module M00003.
Step 7: D-Fructose 6-phosphate + D-Glyceraldehyde 3-phosphate <=> D-Erythrose 4-phosphate + D-Xylulose 5-phosphate. Reaction R01067 (tkt), as in step 1 of module M00007.
Step 8: D-Erythrose 4-phosphate + Glycerone phosphate <=> Sedoheptulose 1,7-bisphosphate. Sedoheptulose 1,7-bisphosphate <=> Glycerone phosphate + D-Erythrose 4-phosphate (R01829, EC 4.1.2.13). Catalysed by fructose-bisphosphate aldolase, class I: RB602_08535.
Step 9: From the product of step 7: D-Erythrose 4-phosphate + D-Fructose 6-phosphate <=> Sedoheptulose 7-phosphate + D-Glyceraldehyde 3-phosphate. Reaction R08575 (fsa), as in step 2 of module M00007.
Step 10: From the product of step 8: Sedoheptulose 1,7-bisphosphate <=> Sedoheptulose 7-phosphate. Sedoheptulose 1,7-bisphosphate + H2O <=> Sedoheptulose 7-phosphate + Orthophosphate (R01845, EC 3.1.3.11, 3.1.3.37). Catalysed by fructose-1,6-bisphosphatase II / sedoheptulose-1,7-bisphosphatase: glpX.
Step 11: Sedoheptulose 7-phosphate + D-Glyceraldehyde 3-phosphate <=> D-Ribose 5-phosphate + D-Xylulose 5-phosphate. Reaction R01641 (tkt), as in step 3 of module M00007.
Step 12: D-Ribose 5-phosphate <=> D-Ribulose 5-phosphate. Reaction R01056 (rpiB), as in step 5 of module M00007.
Step 13: From the product of step 11: D-Xylulose 5-phosphate <=> D-Ribulose 5-phosphate. Reaction R01529 (rpe), as in step 4 of module M00007.
Step 14: D-Ribulose 5-phosphate <=> D-Ribulose 1,5-bisphosphate. Reaction R01523.

Pentose phosphate pathway (Pentose phosphate cycle) (module M00004, partly present):
Step 1: beta-D-Glucose 6-phosphate <=> D-Glucono-1,5-lactone 6-phosphate. Reaction R02736 (zwf), as in step 1 of module M00008. Alternatively: beta-D-Glucose 6-phosphate + NAD+ <=> D-Glucono-1,5-lactone 6-phosphate + NADH + H+ (R10907, EC 1.1.1.363). Catalysed by glucose-6-phosphate 1-dehydrogenase: zwf.
Step 2: D-Glucono-1,5-lactone 6-phosphate <=> 6-Phospho-D-gluconate. Reaction R02035.
Step 3: 6-Phospho-D-gluconate <=> D-Ribulose 5-phosphate. Reaction R01528 or R10221.
Step 4: D-Ribulose 5-phosphate <=> D-Xylulose 5-phosphate. Reaction R01529 (rpe), as in step 4 of module M00007.
Step 5: From the product of step 3: D-Ribulose 5-phosphate <=> D-Ribose 5-phosphate. Reaction R01056 (rpiB), as in step 5 of module M00007.
Step 6: D-Ribose 5-phosphate + D-Xylulose 5-phosphate <=> Sedoheptulose 7-phosphate + D-Glyceraldehyde 3-phosphate. Reaction R01641 (tkt), as in step 3 of module M00007.
Step 7: Sedoheptulose 7-phosphate + D-Glyceraldehyde 3-phosphate <=> D-Erythrose 4-phosphate + D-Fructose 6-phosphate. Reaction R08575 (fsa), as in step 2 of module M00007.
Step 8: D-Erythrose 4-phosphate + D-Xylulose 5-phosphate <=> D-Fructose 6-phosphate + D-Glyceraldehyde 3-phosphate. Reaction R01067 (tkt), as in step 1 of module M00007.
Step 9: D-Fructose 6-phosphate <=> alpha-D-Glucose 6-phosphate. alpha-D-Glucose 6-phosphate <=> D-Fructose 6-phosphate (R13199, EC 5.3.1.9). Catalysed by glucose-6-phosphate isomerase: pgi (RB602_08975).
Step 10: alpha-D-Glucose 6-phosphate <=> beta-D-Glucose 6-phosphate (R02739, EC 5.3.1.9). Catalysed by glucose-6-phosphate isomerase: pgi.

Pimeloyl-ACP biosynthesis, BioC-BioH pathway, malonyl-ACP => pimeloyl-ACP (module M00572, partly present):
Step 1: Malonyl-[acyl-carrier protein] <=> Malonyl-[acp] methyl ester. Reaction R09543.
Step 2: Malonyl-[acp] methyl ester <=> 3-Ketoglutaryl-[acp] methyl ester. Malonyl-[acp] methyl ester + Malonyl-[acyl-carrier protein] <=> 3-Ketoglutaryl-[acp] methyl ester + CO2 + Acyl-carrier protein (R10115, EC 2.3.1.179). Catalysed by 3-oxoacyl-[acyl-carrier-protein] synthase II: fabF.
Step 3: 3-Ketoglutaryl-[acp] methyl ester <=> 3-Hydroxyglutaryl-[acp] methyl ester. 3-Ketoglutaryl-[acp] methyl ester + NADPH + H+ <=> 3-Hydroxyglutaryl-[acp] methyl ester + NADP+ (R10116, EC 1.1.1.100). Catalysed by 3-oxoacyl-[acyl-carrier protein] reductase: RB602_07235.
Step 4: 3-Hydroxyglutaryl-[acp] methyl ester <=> Enoylglutaryl-[acp] methyl ester. 3-Hydroxyglutaryl-[acp] methyl ester <=> Enoylglutaryl-[acp] methyl ester + H2O (R10117, EC 4.2.1.59). Catalysed by 3-hydroxyacyl-[acyl-carrier-protein] dehydratase: fabZ.
Step 5: Enoylglutaryl-[acp] methyl ester <=> Glutaryl-[acp] methyl ester. Enoylglutaryl-[acp] methyl ester + NADPH + H+ <=> Glutaryl-[acp] methyl ester + NADP+ (R10118, EC 1.3.1.10). Catalysed by enoyl-[acyl-carrier protein] reductase I: fabI.
Step 6: Glutaryl-[acp] methyl ester <=> 3-Ketopimeloyl-[acp] methyl ester. Glutaryl-[acp] methyl ester + Malonyl-[acyl-carrier protein] <=> 3-Ketopimeloyl-[acp] methyl ester + CO2 + Acyl-carrier protein (R10119, EC 2.3.1.179). Catalysed by 3-oxoacyl-[acyl-carrier-protein] synthase II: fabF.
Step 7: 3-Ketopimeloyl-[acp] methyl ester <=> 3-Hydroxypimeloyl-[acp] methyl ester. 3-Ketopimeloyl-[acp] methyl ester + NADPH + H+ <=> 3-Hydroxypimeloyl-[acp] methyl ester + NADP+ (R10120, EC 1.1.1.100). Catalysed by 3-oxoacyl-[acyl-carrier protein] reductase: RB602_07235.
Step 8: 3-Hydroxypimeloyl-[acp] methyl ester <=> Enoylpimeloyl-[acp] methyl ester. 3-Hydroxypimeloyl-[acp] methyl ester <=> Enoylpimeloyl-[acp] methyl ester + H2O (R10121, EC 4.2.1.59). Catalysed by 3-hydroxyacyl-[acyl-carrier-protein] dehydratase: fabZ.
Step 9: Enoylpimeloyl-[acp] methyl ester <=> Pimeloyl-[acyl-carrier protein] methyl ester. Enoylpimeloyl-[acp] methyl ester + NADPH + H+ <=> Pimeloyl-[acyl-carrier protein] methyl ester + NADP+ (R10122, EC 1.3.1.10). Catalysed by enoyl-[acyl-carrier protein] reductase I: fabI.
Step 10: Pimeloyl-[acyl-carrier protein] methyl ester <=> Pimeloyl-[acyl-carrier protein]. Reaction R09725.

Heme biosynthesis, plants and bacteria, glutamate => heme (module M00121, partly present):
Step 1: L-Glutamate <=> L-Glutamyl-tRNA(Glu). tRNA(Glu) + L-Glutamate + ATP <=> L-Glutamyl-tRNA(Glu) + Diphosphate + AMP (R05578, EC 6.1.1.17). Catalysed by glutamyl-tRNA synthetase: gltX (RB602_01450), gltX (RB602_08700).
Step 2: L-Glutamyl-tRNA(Glu) <=> (S)-4-Amino-5-oxopentanoate. Reaction R04109.
Step 3: (S)-4-Amino-5-oxopentanoate <=> 5-Aminolevulinate. Reaction R02272.
Step 4: 5-Aminolevulinate <=> Porphobilinogen. 2 5-Aminolevulinate <=> Porphobilinogen + 2 H2O (R00036, EC 4.2.1.24). Catalysed by porphobilinogen synthase: hemB (RB602_00605).
Step 5: Porphobilinogen <=> Hydroxymethylbilane. 4 Porphobilinogen + H2O <=> Hydroxymethylbilane + 4 Ammonia (R00084, EC 2.5.1.61). Catalysed by hydroxymethylbilane synthase: hemC (RB602_01015).
Step 6: Hydroxymethylbilane <=> Uroporphyrinogen III. Reaction R03165.
Step 7: Uroporphyrinogen III <=> Coproporphyrinogen III. Uroporphyrinogen III <=> Coproporphyrinogen III + 4 CO2 (R03197, EC 4.1.1.37). Catalysed by uroporphyrinogen decarboxylase: hemE (RB602_01700).
Step 8: Coproporphyrinogen III <=> Protoporphyrinogen IX. Coproporphyrinogen III + Oxygen <=> Protoporphyrinogen IX + 2 CO2 + 2 H2O (R03220, EC 1.3.3.3). Catalysed by coproporphyrinogen III oxidase: hemF (RB602_15055). Alternatively: Coproporphyrinogen III + 2 S-Adenosyl-L-methionine <=> Protoporphyrinogen IX + 2 CO2 + 2 L-Methionine + 2 5'-Deoxyadenosine (R06895, EC 1.3.98.3). Catalysed by oxygen-independent coproporphyrinogen III oxidase: hemN (RB602_01030).
Step 9: Protoporphyrinogen IX <=> Protoporphyrin. Reaction R03222 or R09489 or R12605.
Step 10: Protoporphyrin <=> Heme. Protoporphyrin + Fe2+ <=> Heme + 2 H+ (R00310, EC 4.98.1.1). Catalysed by protoporphyrin/coproporphyrin ferrochelatase: hemH (RB602_03570).

Lysine biosynthesis, succinyl-DAP pathway, aspartate => lysine (module M00016, partly present):
Step 1: L-Aspartate <=> 4-Phospho-L-aspartate. Reaction R00480.
Step 2: 4-Phospho-L-aspartate <=> L-Aspartate 4-semialdehyde. Reaction R02291.
Step 3: L-Aspartate 4-semialdehyde <=> (2S,4S)-4-Hydroxy-2,3,4,5-tetrahydrodipicolinate. L-Aspartate 4-semialdehyde + Pyruvate <=> (2S,4S)-4-Hydroxy-2,3,4,5-tetrahydrodipicolinate + H2O (R10147, EC 4.3.3.7). Catalysed by 4-hydroxy-tetrahydrodipicolinate synthase: dapA (RB602_11505).
Step 4: (2S,4S)-4-Hydroxy-2,3,4,5-tetrahydrodipicolinate <=> 2,3,4,5-Tetrahydrodipicolinate. 2,3,4,5-Tetrahydrodipicolinate + NAD+ + H2O <=> (2S,4S)-4-Hydroxy-2,3,4,5-tetrahydrodipicolinate + NADH + H+ (R04198, EC 1.17.1.8). Catalysed by 4-hydroxy-tetrahydrodipicolinate reductase: dapB (RB602_14445). Alternatively: 2,3,4,5-Tetrahydrodipicolinate + NADP+ + H2O <=> (2S,4S)-4-Hydroxy-2,3,4,5-tetrahydrodipicolinate + NADPH + H+ (R04199, EC 1.17.1.8). Catalysed by 4-hydroxy-tetrahydrodipicolinate reductase: dapB.
Step 5: 2,3,4,5-Tetrahydrodipicolinate <=> N-Succinyl-2-L-amino-6-oxoheptanedioate. Succinyl-CoA + 2,3,4,5-Tetrahydrodipicolinate + H2O <=> CoA + N-Succinyl-2-L-amino-6-oxoheptanedioate (R04365, EC 2.3.1.117). Catalysed by 2,3,4,5-tetrahydropyridine-2,6-dicarboxylate N-succinyltransferase: dapD (RB602_01755).
Step 6: N-Succinyl-2-L-amino-6-oxoheptanedioate <=> N-Succinyl-LL-2,6-diaminoheptanedioate. Reaction R04475.
Step 7: N-Succinyl-LL-2,6-diaminoheptanedioate <=> LL-2,6-Diaminoheptanedioate. Reaction R02734.
Step 8: LL-2,6-Diaminoheptanedioate <=> meso-2,6-Diaminoheptanedioate (R02735, EC 5.1.1.7). Catalysed by diaminopimelate epimerase: dapF (RB602_07440).
Step 9: meso-2,6-Diaminoheptanedioate <=> L-Lysine. meso-2,6-Diaminoheptanedioate <=> L-Lysine + CO2 (R00451, EC 4.1.1.20). Catalysed by diaminopimelate decarboxylase: lysA (RB602_05760).

PreQ1 biosynthesis, GTP => 7-Aminomethyl-7-deazaguanine (module M00988, partly present):
Step 1: GTP <=> Formamidopyrimidine nucleoside triphosphate. GTP + H2O <=> Formamidopyrimidine nucleoside triphosphate (R00428, EC 3.5.4.16). Catalysed by GTP cyclohydrolase IA: folE (RB602_09695).
Step 2: Formamidopyrimidine nucleoside triphosphate <=> 2,5-Diaminopyrimidine nucleoside triphosphate. Formamidopyrimidine nucleoside triphosphate + H2O <=> 2,5-Diaminopyrimidine nucleoside triphosphate + Formate (R05046, EC 3.5.4.16). Catalysed by GTP cyclohydrolase IA: folE.
Step 3: 2,5-Diaminopyrimidine nucleoside triphosphate <=> 2,5-Diamino-6-(5'-triphosphoryl-3',4'-trihydroxy-2'-oxopentyl)-amino-4-oxopyrimidine (R05048, EC 3.5.4.16). Catalysed by GTP cyclohydrolase IA: folE.
Step 4: 2,5-Diamino-6-(5'-triphosphoryl-3',4'-trihydroxy-2'-oxopentyl)-amino-4-oxopyrimidine <=> 7,8-Dihydroneopterin 3'-triphosphate. 7,8-Dihydroneopterin 3'-triphosphate + H2O <=> 2,5-Diamino-6-(5'-triphosphoryl-3',4'-trihydroxy-2'-oxopentyl)-amino-4-oxopyrimidine (R04639, EC 3.5.4.16). Catalysed by GTP cyclohydrolase IA: folE.
Step 5: 7,8-Dihydroneopterin 3'-triphosphate <=> 6-Carboxy-5,6,7,8-tetrahydropterin. Reaction R09959.
Step 6: 6-Carboxy-5,6,7,8-tetrahydropterin <=> 7-Carboxy-7-carbaguanine. Reaction R10002.
Step 7: 7-Carboxy-7-carbaguanine <=> 7-Cyano-7-carbaguanine. 2 ATP + Ammonia + 7-Carboxy-7-carbaguanine <=> 2 AMP + 2 Diphosphate + 7-Cyano-7-carbaguanine (R09978, EC 6.3.4.20). Catalysed by 7-cyano-7-deazaguanine synthase: queC (RB602_15090).
Step 8: 7-Cyano-7-carbaguanine <=> 7-Aminomethyl-7-carbaguanine. 7-Aminomethyl-7-carbaguanine + 2 NADP+ <=> 7-Cyano-7-carbaguanine + 2 NADPH + 2 H+ (R07605, EC 1.7.1.13). Catalysed by 7-cyano-7-deazaguanine reductase: queF (RB602_05730).

C5 isoprenoid biosynthesis, non-mevalonate pathway (module M00096, partly present):
Step 1: D-Glyceraldehyde 3-phosphate + Pyruvate <=> 1-Deoxy-D-xylulose 5-phosphate. Pyruvate + D-Glyceraldehyde 3-phosphate <=> 1-Deoxy-D-xylulose 5-phosphate + CO2 (R05636, EC 2.2.1.7). Catalysed by 1-deoxy-D-xylulose-5-phosphate synthase: dxs (RB602_02520).
Step 2: 1-Deoxy-D-xylulose 5-phosphate <=> 2-C-Methyl-D-erythritol 4-phosphate. Reaction R05688.
Step 3: 2-C-Methyl-D-erythritol 4-phosphate <=> 4-(Cytidine 5'-diphospho)-2-C-methyl-D-erythritol. Reaction R05633.
Step 4: 4-(Cytidine 5'-diphospho)-2-C-methyl-D-erythritol <=> 2-Phospho-4-(cytidine 5'-diphospho)-2-C-methyl-D-erythritol. 4-(Cytidine 5'-diphospho)-2-C-methyl-D-erythritol + ATP <=> 2-Phospho-4-(cytidine 5'-diphospho)-2-C-methyl-D-erythritol + ADP (R05634, EC 2.7.1.148). Catalysed by 4-diphosphocytidyl-2-C-methyl-D-erythritol kinase: RB602_08825.
Step 5: 2-Phospho-4-(cytidine 5'-diphospho)-2-C-methyl-D-erythritol <=> 2-C-Methyl-D-erythritol 2,4-cyclodiphosphate. Reaction R05637.
Step 6: 2-C-Methyl-D-erythritol 2,4-cyclodiphosphate <=> 1-Hydroxy-2-methyl-2-butenyl 4-diphosphate. 2-C-Methyl-D-erythritol 2,4-cyclodiphosphate + 2 Reduced ferredoxin <=> 1-Hydroxy-2-methyl-2-butenyl 4-diphosphate + H2O + 2 Oxidized ferredoxin (R08689, EC 1.17.7.1). Catalysed by (E)-4-hydroxy-3-methylbut-2-enyl-diphosphate synthase: ispG (RB602_05585). Alternatively: 1-Hydroxy-2-methyl-2-butenyl 4-diphosphate + H2O + Oxidized flavodoxin <=> 2-C-Methyl-D-erythritol 2,4-cyclodiphosphate + Reduced flavodoxin (R10859, EC 1.17.7.3). Catalysed by (E)-4-hydroxy-3-methylbut-2-enyl-diphosphate synthase: ispG.
Step 7: 1-Hydroxy-2-methyl-2-butenyl 4-diphosphate <=> Isopentenyl diphosphate. 1-Hydroxy-2-methyl-2-butenyl 4-diphosphate + 2 Reduced ferredoxin + 2 H+ <=> Isopentenyl diphosphate + 2 Oxidized ferredoxin + H2O (R05884, EC 1.17.7.4). Catalysed by 4-hydroxy-3-methylbut-2-en-1-yl diphosphate reductase: ispH (RB602_12240).
Step 8: Isopentenyl diphosphate <=> Dimethylallyl diphosphate. Reaction R01123.

Deoxyribonucleotide biosynthesis, ADP/GDP/CDP/UDP => dATP/dGTP/dCTP/dUTP (module M00053, partly present):
Step 1: ADP <=> dADP. Reaction R02017.
Step 2: dADP <=> dATP. ATP + dADP <=> ADP + dATP (R01137, EC 2.7.4.6). Catalysed by nucleoside-diphosphate kinase: ndk.
Step 3: New starting compound: GDP <=> dGDP. Reaction R02019.
Step 4: dGDP <=> dGTP. ATP + dGDP <=> ADP + dGTP (R01857, EC 2.7.4.6). Catalysed by nucleoside-diphosphate kinase: ndk.
Step 5: New starting compound: CDP <=> dCDP. Reaction R02024.
Step 6: dCDP <=> dCTP. ATP + dCDP <=> ADP + dCTP (R02326, EC 2.7.4.6). Catalysed by nucleoside-diphosphate kinase: ndk.
Step 7: New starting compound: UDP <=> dUDP. Reaction R02018.
Step 8: dUDP <=> dUTP. Reaction R02331 (ndk), as in step 2 of module M00938.

Glycine cleavage system (module M00621, partly present):
Step 1: Glycine + Lipoylprotein <=> [Protein]-S8-aminomethyldihydrolipoyllysine + CO2 (R03425, EC 1.4.4.2). Catalysed by glycine cleavage system P protein (glycine dehydrogenase) subunit 1: gcvPA (RB602_10045).
Step 2: [Protein]-S8-aminomethyldihydrolipoyllysine + Tetrahydrofolate <=> Dihydrolipoylprotein + 5,10-Methylenetetrahydrofolate + Ammonia (R04125, EC 2.1.2.10). Catalysed by glycine cleavage system T protein (aminomethyltransferase): gcvT (RB602_10060).
Step 3: Dihydrolipoylprotein <=> Lipoylprotein. Dihydrolipoylprotein + NAD+ <=> Lipoylprotein + NADH + H+ (R03815, EC 1.8.1.4). Catalysed by dihydrolipoyl dehydrogenase: lpdA.
Step 4: From the substrate of step 2: Glycine + Tetrahydrofolate <=> Ammonia + 5,10-Methylenetetrahydrofolate. Glycine + Tetrahydrofolate + NAD+ <=> 5,10-Methylenetetrahydrofolate + Ammonia + CO2 + NADH + H+ (R01221, EC 1.4.1.27). Catalysed by glycine cleavage system P protein (glycine dehydrogenase) subunit 1: gcvPA; dihydrolipoyl dehydrogenase: lpdA; glycine cleavage system T protein (aminomethyltransferase): gcvT; glycine cleavage system H protein: gcvH (RB602_10055).

Molybdenum cofactor biosynthesis, GTP => molybdenum cofactor (module M00880, partly present):
Step 1: GTP <=> (8S)-3',8-Cyclo-7,8-dihydroguanosine 5'-triphosphate. GTP + S-Adenosyl-L-methionine + Reduced acceptor <=> (8S)-3',8-Cyclo-7,8-dihydroguanosine 5'-triphosphate + 5'-Deoxyadenosine + L-Methionine + Acceptor (R09394, EC 4.1.99.22). Catalysed by GTP 3',8-cyclase: moaA (RB602_14110).
Step 2: (8S)-3',8-Cyclo-7,8-dihydroguanosine 5'-triphosphate <=> Precursor Z. (8S)-3',8-Cyclo-7,8-dihydroguanosine 5'-triphosphate + H2O <=> Precursor Z + Diphosphate (R11372, EC 4.6.1.17). Catalysed by cyclic pyranopterin monophosphate synthase: moaC (RB602_14095).
Step 3: Precursor Z <=> Molybdopterin. Precursor Z + 2 Thiocarboxy-[sulfur-carrier protein] <=> Molybdopterin + 2 Sulfur-carrier protein (R09395, EC 2.8.1.12). Catalysed by molybdopterin synthase catalytic subunit: RB602_14100.
Step 4: Molybdopterin <=> Adenylated molybdopterin. ATP + Molybdopterin <=> Diphosphate + Adenylated molybdopterin (R09726, EC 2.7.7.75). Catalysed by molybdopterin adenylyltransferase: moaB (RB602_08805).
Step 5: Adenylated molybdopterin <=> Molybdoenzyme molybdenum cofactor. Reaction R09735.

Adenine ribonucleotide degradation, AMP => Urate (module M00958, partly present):
Step 1: AMP <=> IMP. Reaction R00181.
Step 2: IMP <=> Inosine. IMP + H2O <=> Inosine + Orthophosphate (R01126, EC 3.1.3.5). Catalysed by 5'/3'-nucleotidase: surE (RB602_11120).
Step 3: From the substrate of step 1: AMP <=> Adenosine. AMP + H2O <=> Adenosine + Orthophosphate (R00183, EC 3.1.3.5). Catalysed by 5'/3'-nucleotidase: surE.
Step 4: Adenosine <=> Inosine. Adenosine + H2O <=> Inosine + Ammonia (R01560, EC 3.5.4.4). Catalysed by purine-nucleoside/S-methyl-5'-thioadenosine phosphorylase / adenosine deaminase: pgeF (RB602_00745).
Step 5: Inosine <=> Hypoxanthine. Inosine + Orthophosphate <=> Hypoxanthine + alpha-D-Ribose 1-phosphate (R01863, EC 2.4.2.1). Catalysed by purine-nucleoside/S-methyl-5'-thioadenosine phosphorylase / adenosine deaminase: pgeF.
Step 6: Hypoxanthine <=> Xanthine. Reaction R01768 or R01769.
Step 7: Xanthine <=> Urate. Reaction R02103 or R02107.

Ornithine-ammonia cycle (module M00978, partly present):
Step 1: Ammonia <=> L-Glutamine. ATP + L-Glutamate + Ammonia <=> ADP + Orthophosphate + L-Glutamine (R00253, EC 6.3.1.2). Catalysed by glutamine synthetase: glnA (RB602_05255).
Step 2: L-Glutamine <=> Carbamoyl phosphate. 2 ATP + L-Glutamine + HCO3- + H2O <=> 2 ADP + Orthophosphate + L-Glutamate + Carbamoyl phosphate (R00575, EC 6.3.5.5). Catalysed by carbamoyl-phosphate synthase large subunit: carB (RB602_09505); carbamoyl-phosphate synthase small subunit: carA (RB602_09525).
Step 3: Carbamoyl phosphate <=> L-Citrulline. Carbamoyl phosphate + L-Ornithine <=> Orthophosphate + L-Citrulline (R01398, EC 2.1.3.3). Catalysed by ornithine carbamoyltransferase: argF (RB602_03440).
Step 4: L-Citrulline <=> N-(L-Arginino)succinate. Reaction R01954.
Step 5: N-(L-Arginino)succinate <=> L-Arginine. N-(L-Arginino)succinate <=> Fumarate + L-Arginine (R01086, EC 4.3.2.1). Catalysed by argininosuccinate lyase: argH (RB602_05750).
Step 6: L-Arginine <=> CO2 + Ammonia. Reaction R13308.

Pyrimidine ribonucleotide biosynthesis, UMP => UDP/UTP,CDP/CTP (module M00052, partly present):
Step 1: UMP <=> UDP. ATP + UMP <=> ADP + UDP (R00158, EC 2.7.4.22). Catalysed by uridylate kinase: pyrH (RB602_10805).
Step 2: UDP <=> UTP. ATP + UDP <=> ADP + UTP (R00156, EC 2.7.4.6). Catalysed by nucleoside-diphosphate kinase: ndk.
Step 3: UTP <=> CTP. Reaction R00571 or R00573.
Step 4: CTP <=> CDP. ATP + CDP <=> ADP + CTP (R00570, EC 2.7.4.6). Catalysed by nucleoside-diphosphate kinase: ndk.

C1-unit interconversion, prokaryotes (module M00140, partly present):
Step 1: Tetrahydrofolate <=> 5,10-Methylenetetrahydrofolate. 5,10-Methylenetetrahydrofolate + Glycine + H2O <=> Tetrahydrofolate + L-Serine (R00945, EC 2.1.2.1). Catalysed by glycine hydroxymethyltransferase: glyA (RB602_04520).
